One subsystem of PJ (cumbof/muODE), a genome-scale metabolic model of an organism or community that the file does not name: 18 reactions and 4 genes.

1. Phenyllactate:NAD+ oxidoreductase, EC 1.1.1.110
   NAD + PLCT <-> H+ + NADH + Phenylpyruvate  (cytosol)
   Genes: CP102285_1_1153
   MetaNetX MNXR106955

2. L-Phenylalanine:2-oxoglutarate aminotransferase, EC 2.6.1.1, 2.6.1.57, 2.6.1.27
   2-Oxoglutarate + L-Phenylalanine <-> L-Glutamate + Phenylpyruvate  (cytosol)
   Genes: CP102285_1_1484 or CP102285_1_3365 or CP102285_1_3614
   MetaNetX MNXR102631

3. L-Aspartate:2-oxoglutarate aminotransferase, EC 2.6.1.1, 2.6.1.57, 2.6.1.27
   2-Oxoglutarate + L-Aspartate <-> L-Glutamate + Oxaloacetate  (cytosol)
   Genes: CP102285_1_1484 or CP102285_1_3365 or CP102285_1_3614
   KEGG R00355; MetaNetX MNXR96079

4. L-Tryptophan:2-oxoglutarate aminotransferase, EC 2.6.1.1, 2.6.1.57, 2.6.1.27
   2-Oxoglutarate + L-Tryptophan <-> L-Glutamate + Indolepyruvate  (cytosol)
   Genes: CP102285_1_1484 or CP102285_1_3365 or CP102285_1_3614
   KEGG R00684; MetaNetX MNXR104947

5. L-Tyrosine:2-oxoglutarate aminotransferase, EC 2.6.1.1, 2.6.1.57, 2.6.1.27
   2-Oxoglutarate + L-Tyrosine <-> L-Glutamate + p-hydroxyphenylpyruvate  (cytosol)
   Genes: CP102285_1_1484 or CP102285_1_3365 or CP102285_1_3614
   KEGG R00734; MetaNetX MNXR105000

6. L-Cysteine:2-oxoglutarate aminotransferase, EC 2.6.1.1, 2.6.1.57, 2.6.1.27
   2-Oxoglutarate + L-Cysteine <-> L-Glutamate + Mercaptopyruvate  (cytosol)
   Genes: CP102285_1_1484 or CP102285_1_3365 or CP102285_1_3614
   KEGG R00895, R00896; MetaNetX MNXR96990

7. L-Cysteate:2-oxoglutarate aminotransferase, EC 2.6.1.1, 2.6.1.57, 2.6.1.27
   2-Oxoglutarate + L-Cysteate <-> L-Glutamate + 3-Sulfopyruvate  (cytosol)
   Genes: CP102285_1_1484 or CP102285_1_3365 or CP102285_1_3614
   KEGG R02433; MetaNetX MNXR95161

8. 3-Sulfino-L-alanine:2-oxoglutarate aminotransferase, EC 2.6.1.1, 2.6.1.57, 2.6.1.27
   2-Oxoglutarate + 3-Sulfinoalanine <-> L-Glutamate + 3-Sulfinopyruvate  (cytosol)
   Genes: CP102285_1_1484 or CP102285_1_3365 or CP102285_1_3614
   KEGG R02619; MetaNetX MNXR107620

9. 5-Hydroxy-L-tryptophan:2-oxoglutarate aminotransferase, EC 2.6.1.1, 2.6.1.57, 2.6.1.27
   2-Oxoglutarate + 5-Hydroxy-L-tryptophan <-> L-Glutamate + 5-Hydroxyindolepyruvate  (cytosol)
   Genes: CP102285_1_1484 or CP102285_1_3365 or CP102285_1_3614
   MetaNetX MNXR107675

10. 2-keto-4-methylthiobutyrate transamination, EC 2.6.1.1, 2.6.1.57, 2.6.1.27
   L-Glutamate + 4-methylthio 2-oxobutyrate <-> 2-Oxoglutarate + L-Methionine  (cytosol)
   Genes: CP102285_1_1484 or CP102285_1_3365 or CP102285_1_3614
   KEGG R07396; MetaNetX MNXR95923

11. L-erythro-4-Hydroxyglutamate:2-oxoglutarate aminotransferase, EC 2.6.1.1, 2.6.1.57, 2.6.1.27
   2-Oxoglutarate + (2S,4R)-2-amino-4-hydroxypentanedioate <-> L-Glutamate + (2R)-2-hydroxy-4-oxopentanedioate  (cytosol)
   Genes: CP102285_1_1484 or CP102285_1_3365 or CP102285_1_3614

12. 4-hydroxyphenyllactate:NAD+ oxidoreductase, EC 1.1.1.110
   NAD + HPL <-> H+ + NADH + p-hydroxyphenylpyruvate  (cytosol)
   Genes: CP102285_1_1153
   KEGG R03336; MetaNetX MNXR94842

13. (R)-3-(4-hydroxyphenyl)lactate:NAD+ 2-oxidoreductase, EC 1.1.1.110
   NAD + (R)-3-(4-Hydroxyphenyl)lactate <-> H+ + NADH + p-hydroxyphenylpyruvate  (cytosol)
   Genes: CP102285_1_1153
   KEGG R03337; MetaNetX MNXR108103

14. 4-Hydroxyphenyllactate:NADP+ oxidoreductase, EC 1.1.1.110
   NADP + HPL <-> H+ + NADPH + p-hydroxyphenylpyruvate  (cytosol)
   Genes: CP102285_1_1153
   KEGG R03338; MetaNetX MNXR108104

15. (R)-3-(4-hydroxyphenyl)lactate:NADP+ 2-oxidoreductase, EC 1.1.1.110
   NADP + (R)-3-(4-Hydroxyphenyl)lactate <-> H+ + NADPH + p-hydroxyphenylpyruvate  (cytosol)
   Genes: CP102285_1_1153
   KEGG R03339; MetaNetX MNXR108105

16. Indolelactate:NAD+ oxidoreductase, EC 1.1.1.110
   NAD + Indolelactate <-> H+ + NADH + Indolepyruvate  (cytosol)
   Genes: CP102285_1_1153
   KEGG R01971; MetaNetX MNXR107253

17. L-arogenate:2-oxoglutarate aminotransferase, EC 2.6.1.1, 2.6.1.57, 2.6.1.27
   Oxaloacetate + Pretyrosine <-> L-Aspartate + Prephenate  (cytosol)
   Genes: CP102285_1_1484 or CP102285_1_3365 or CP102285_1_3614
   KEGG R01731; MetaNetX MNXR107146

18. Phenyllactate:NADP+ oxidoreductase, EC 1.1.1.110
   NADP + PLCT <-> H+ + NADPH + Phenylpyruvate  (cytosol)
   Genes: CP102285_1_1153
   MetaNetX MNXR106956

Subsystem: L-phenylalanine degradation VI (Stickland reaction)